One subsystem of GCF_001423985 (apachecolab/GEM-Generation-Pipeline), a genome-scale metabolic model of an organism or community that the file does not name: 11 reactions and 3 genes.
The model file names no subsystems; reactions are grouped by the subsystem or pathway that their identifiers have in BiGG, VMH, KEGG or MetaCyc, so a group may be only a fragment of its pathway.

reaction | equation | compartment | EC | gene rule | PMID
L-arginine transport via ABC system | L-Arginine [extracellular space] + ATP [cytosol] + H2O [cytosol] -> ADP [cytosol] + L-Arginine [cytosol] + H+ [cytosol] + Phosphate [cytosol] | several | 3.6.3.21 | WP_056072895.1 | -
L-asparagine transport via ABC system | L-Asparagine [extracellular space] + ATP [cytosol] + H2O [cytosol] -> ADP [cytosol] + L-Asparagine [cytosol] + H+ [cytosol] + Phosphate [cytosol] | several | - | WP_056072895.1 | -
Glycine transport via ABC system | ATP [cytosol] + Glycine [extracellular space] + H2O [cytosol] -> ADP [cytosol] + Glycine [cytosol] + H+ [cytosol] + Phosphate [cytosol] | several | - | WP_056072895.1 | -
L-lysine transport via ABC system | ATP [cytosol] + H2O [cytosol] + L-Lysine [extracellular space] -> ADP [cytosol] + H+ [cytosol] + L-Lysine [cytosol] + Phosphate [cytosol] | several | 3.6.3.21 | WP_056072895.1 | -
NAabc | ATP [cytosol] + H2O [cytosol] + Sodium [extracellular space] -> ADP [cytosol] + H+ [cytosol] + Sodium [cytosol] + Phosphate [cytosol] | several | - | WP_056072363.1 | -
NO3abc | ATP [cytosol] + H2O [cytosol] + Nitrate [extracellular space] -> ADP [cytosol] + H+ [cytosol] + Nitrate [cytosol] + Phosphate [cytosol] | several | - | WP_056068398.1 | -
PHEabc | ATP [cytosol] + H2O [cytosol] + L-Phenylalanine [extracellular space] -> ADP [cytosol] + H+ [cytosol] + L-Phenylalanine [cytosol] + Phosphate [cytosol] | several | - | WP_056072895.1 | -
L-serine transport via ABC system | ATP [cytosol] + H2O [cytosol] + L-Serine [extracellular space] -> ADP [cytosol] + H+ [cytosol] + Phosphate [cytosol] + L-Serine [cytosol] | several | - | WP_056072895.1 | -
L-threonine transport via ABC system | ATP [cytosol] + H2O [cytosol] + L-Threonine [extracellular space] -> ADP [cytosol] + H+ [cytosol] + Phosphate [cytosol] + L-Threonine [cytosol] | several | - | WP_056072895.1 | -
TRPabc | ATP [cytosol] + H2O [cytosol] + L-Tryptophan [extracellular space] -> ADP [cytosol] + H+ [cytosol] + Phosphate [cytosol] + L-Tryptophan [cytosol] | several | - | WP_056072895.1 | -
TYRabc | ATP [cytosol] + H2O [cytosol] + L-Tyrosine [extracellular space] -> ADP [cytosol] + H+ [cytosol] + Phosphate [cytosol] + L-Tyrosine [cytosol] | several | - | WP_056072895.1 | -

Subsystem: ATP-driven transport